Mycoplasmoidaceae_MAG_05__testmultiplegenomes_RAST_fbamodel_SEED_model (TheMEMOLab/SalmonMicrobialGenomeAtlas_SMGA): Reactions with no subsystem
Organism: an organism or community that the file does not name
91 reactions and 114 genes.

reaction | equation | compartment | EC | gene rule | PMID
rxn00558_c0: D glucose 6 phosphate aldose ketose isomerase | D-glucose-6-phosphate <=> D-fructose-6-phosphate | cytosol_0 | 5.3.1.9 | Mycoplasmoidaceae_MAG_05__testmultiplegenomes.RAST.CDS.469 or Mycoplasmoidaceae_MAG_05__testmultiplegenomes.RAST.CDS.468 | -
rxn13783_c0: DNA replication | => DNA replication | cytosol_0 | - | ((Mycoplasmoidaceae_MAG_05__testmultiplegenomes.RAST.CDS.107 or Mycoplasmoidaceae_MAG_05__testmultiplegenomes.RAST.CDS.103 or Mycoplasmoidaceae_MAG_05__testmultiplegenomes.RAST.CDS.104 or Mycoplasmoidaceae_MAG_05__testmultiplegenomes.RAST.CDS.106 or Mycoplasmoidaceae_MAG_05__testmultiplegenomes.RAST.CDS.108) and (Mycoplasmoidaceae_MAG_05__testmultiplegenomes.RAST.CDS.414 or Mycoplasmoidaceae_MAG_05__testmultiplegenomes.RAST.CDS.672 or Mycoplasmoidaceae_MAG_05__testmultiplegenomes.RAST.CDS.670 or Mycoplasmoidaceae_MAG_05__testmultiplegenomes.RAST.CDS.416 or Mycoplasmoidaceae_MAG_05__testmultiplegenomes.RAST.CDS.673) and (Mycoplasmoidaceae_MAG_05__testmultiplegenomes.RAST.CDS.478 or Mycoplasmoidaceae_MAG_05__testmultiplegenomes.RAST.CDS.479) and Mycoplasmoidaceae_MAG_05__testmultiplegenomes.RAST.CDS.417 and Mycoplasmoidaceae_MAG_05__testmultiplegenomes.RAST.CDS.665 and (Mycoplasmoidaceae_MAG_05__testmultiplegenomes.RAST.CDS.674 or Mycoplasmoidaceae_MAG_05__testmultiplegenomes.RAST.CDS.420 or Mycoplasmoidaceae_MAG_05__testmultiplegenomes.RAST.CDS.419) and (Mycoplasmoidaceae_MAG_05__testmultiplegenomes.RAST.CDS.23 or Mycoplasmoidaceae_MAG_05__testmultiplegenomes.RAST.CDS.22) and Mycoplasmoidaceae_MAG_05__testmultiplegenomes.RAST.CDS.532) or (Mycoplasmoidaceae_MAG_05__testmultiplegenomes.RAST.CDS.337 or Mycoplasmoidaceae_MAG_05__testmultiplegenomes.RAST.CDS.336) | -
bio1: GramNegativeBiomass auto biomass | 0.246697 L-Arginine + 0.200831 L-Asparagine + 0.00280616 Mn2+ + 40.1102 ATP + 0.0250106 Peptidoglycan polymer (n subunits) + 0.00280616 2-Demethylmenaquinone 8 + 0.00280616 Zn2+ + 0.00280616 K+ + 0.0250106 Bactoprenyl diphosphate + 0.00280616 S-Adenosyl-L-methionine + 0.00280616 Heme + 0.200831 L-Aspartate + 0.0761465 L-Cysteine + 0.00280616 Spermidine + 0.00280616 Pyridoxal phosphate + 0.0311453 phosphatidylethanolamine dioctadecanoyl + 0.023941 dATP + 0.00280616 Cl- + 0.0908319 UTP + 0.0841036 CTP + 0.211073 L-Threonine + 0.00280616 TPP + 0.0472019 L-Tryptophan + 0.0250106 core oligosaccharide lipid A + 0.00280616 CoA + 0.00280616 Ca2+ + 0.352233 L-Valine + 0.179456 L-Serine + 0.0792636 L-Histidine + 0.127801 L-Methionine + 0.0311453 Stearoylcardiolipin (B. subtilis) + 0.219088 L-Glutamine + 0.00280616 NADP + 0.00280616 fe3 + 0.00280616 Menaquinone 8 + 0.154519 L-Phenylalanine + 0.00280616 BIOT + 0.00280616 5-Methyltetrahydrofolate + RNA transcription + 0.00280616 Cu2+ + 0.00280616 FAD + 0.00280616 GSH + 0.241799 L-Isoleucine + 0.375389 L-Leucine + 0.00280616 Siroheme + 0.00280616 Fe2+ + 0.184355 L-Proline + 0.00280616 FMN + 0.135407 GTP + 0.00280616 UDP-N-acetylglucosamine + 0.00280616 10-Formyltetrahydrofolate + 0.0311453 Phosphatidylglycerol dioctadecanoyl + 0.00280616 Co2+ + 0.427934 L-Alanine + 0.00280616 Tetrahydrofolate + 0.285438 L-Lysine + 0.00280616 Ubiquinone-8 + 0.00810853 dCTP + Protein biosynthesis + 0.00280616 ACP + 35.5403 H2O + 0.120677 L-Tyrosine + DNA replication + 0.219088 L-Glutamate + 0.00280616 Riboflavin + 0.00280616 NAD + 0.50987 Glycine + 0.00810853 dGTP + 0.023941 TTP + 0.00280616 Putrescine + 0.00280616 Calomide + 0.00280616 Mg + 0.00280616 Sulfate => 0.00280616 Dimethylbenzimidazole + 0.00280616 apo-ACP + 40 H+ + 0.00280616 Cobinamide + 0.484617 PPi + 40 ADP + 39.9972 Phosphate + 0.0250106 Peptidoglycan polymer (n-1 subunits) + Biomass | cytosol_0 | - | - | -
rxn10199_c0: Peptidoglycan subunit synthesis | Peptidoglycan polymer (n-1 subunits) + Undecaprenyl-diphospho-N-acetylmuramoyl--N-acetylglucosamine-L-ala-D-glu-meso-2-6-diaminopimeloyl-D-ala-D-ala => Bactoprenyl diphosphate + Peptidoglycan polymer (n subunits) | cytosol_0 | - | unknown gene | -
rxn12637_c0: aminopeptidase | H2O + gly-asp-L <=> Glycine + L-Aspartate | cytosol_0 | 3.4.13.18 | Mycoplasmoidaceae_MAG_05__testmultiplegenomes.RAST.CDS.497 or Mycoplasmoidaceae_MAG_05__testmultiplegenomes.RAST.CDS.742 or (Mycoplasmoidaceae_MAG_05__testmultiplegenomes.RAST.CDS.13 or Mycoplasmoidaceae_MAG_05__testmultiplegenomes.RAST.CDS.12) | -
rxn12846_c0: Gly-Phe aminopeptidase | H2O + Gly-Phe <=> Glycine + L-Phenylalanine | cytosol_0 | 3.4.11.2 | Mycoplasmoidaceae_MAG_05__testmultiplegenomes.RAST.CDS.497 or Mycoplasmoidaceae_MAG_05__testmultiplegenomes.RAST.CDS.742 or (Mycoplasmoidaceae_MAG_05__testmultiplegenomes.RAST.CDS.12 or Mycoplasmoidaceae_MAG_05__testmultiplegenomes.RAST.CDS.13) | -
rxn12641_c0: aminopeptidase | H2O + L-alanylglycine <=> Glycine + L-Alanine | cytosol_0 | 3.4.13.18 | Mycoplasmoidaceae_MAG_05__testmultiplegenomes.RAST.CDS.497 or Mycoplasmoidaceae_MAG_05__testmultiplegenomes.RAST.CDS.742 or (Mycoplasmoidaceae_MAG_05__testmultiplegenomes.RAST.CDS.12 or Mycoplasmoidaceae_MAG_05__testmultiplegenomes.RAST.CDS.13) | -
rxn12847_c0: Gly-Try aminopeptidase | H2O + Gly-Tyr <=> Glycine + L-Tyrosine | cytosol_0 | 3.4.11.2 | Mycoplasmoidaceae_MAG_05__testmultiplegenomes.RAST.CDS.497 or Mycoplasmoidaceae_MAG_05__testmultiplegenomes.RAST.CDS.742 or (Mycoplasmoidaceae_MAG_05__testmultiplegenomes.RAST.CDS.13 or Mycoplasmoidaceae_MAG_05__testmultiplegenomes.RAST.CDS.12) | -
rxn12646_c0: aminopeptidase | H2O + Gly-Gln <=> Glycine + L-Glutamine | cytosol_0 | 3.4.13.18 | Mycoplasmoidaceae_MAG_05__testmultiplegenomes.RAST.CDS.497 or Mycoplasmoidaceae_MAG_05__testmultiplegenomes.RAST.CDS.742 or (Mycoplasmoidaceae_MAG_05__testmultiplegenomes.RAST.CDS.12 or Mycoplasmoidaceae_MAG_05__testmultiplegenomes.RAST.CDS.13) | -
rxn12844_c0: Gly-Cys aminopeptidase | H2O + Gly-Cys <=> Glycine + L-Cysteine | cytosol_0 | 3.4.11.2 | Mycoplasmoidaceae_MAG_05__testmultiplegenomes.RAST.CDS.497 or Mycoplasmoidaceae_MAG_05__testmultiplegenomes.RAST.CDS.742 or (Mycoplasmoidaceae_MAG_05__testmultiplegenomes.RAST.CDS.13 or Mycoplasmoidaceae_MAG_05__testmultiplegenomes.RAST.CDS.12) | -
rxn12634_c0: methionyl aminopeptidase | H2O + gly-glu-L <=> L-Glutamate + Glycine | cytosol_0 | - | Mycoplasmoidaceae_MAG_05__testmultiplegenomes.RAST.CDS.497 or Mycoplasmoidaceae_MAG_05__testmultiplegenomes.RAST.CDS.742 or (Mycoplasmoidaceae_MAG_05__testmultiplegenomes.RAST.CDS.13 or Mycoplasmoidaceae_MAG_05__testmultiplegenomes.RAST.CDS.12) | -
rxn12640_c0: methionyl aminopeptidase | H2O + ala-L-glu-L <=> L-Glutamate + L-Alanine | cytosol_0 | - | Mycoplasmoidaceae_MAG_05__testmultiplegenomes.RAST.CDS.497 or Mycoplasmoidaceae_MAG_05__testmultiplegenomes.RAST.CDS.742 or (Mycoplasmoidaceae_MAG_05__testmultiplegenomes.RAST.CDS.12 or Mycoplasmoidaceae_MAG_05__testmultiplegenomes.RAST.CDS.13) | -
rxn12644_c0: methionyl aminopeptidase | H2O + ala-L-Thr-L <=> L-Alanine + L-Threonine | cytosol_0 | - | Mycoplasmoidaceae_MAG_05__testmultiplegenomes.RAST.CDS.497 or Mycoplasmoidaceae_MAG_05__testmultiplegenomes.RAST.CDS.742 or (Mycoplasmoidaceae_MAG_05__testmultiplegenomes.RAST.CDS.12 or Mycoplasmoidaceae_MAG_05__testmultiplegenomes.RAST.CDS.13) | -
rxn12639_c0: aminopeptidase | H2O + Ala-Gln <=> L-Alanine + L-Glutamine | cytosol_0 | 3.4.13.18 | Mycoplasmoidaceae_MAG_05__testmultiplegenomes.RAST.CDS.497 or Mycoplasmoidaceae_MAG_05__testmultiplegenomes.RAST.CDS.742 or (Mycoplasmoidaceae_MAG_05__testmultiplegenomes.RAST.CDS.12 or Mycoplasmoidaceae_MAG_05__testmultiplegenomes.RAST.CDS.13) | -
rxn12633_c0: aminopeptidase | H2O + ala-L-asp-L <=> L-Alanine + L-Aspartate | cytosol_0 | 3.4.13.18 | Mycoplasmoidaceae_MAG_05__testmultiplegenomes.RAST.CDS.497 or Mycoplasmoidaceae_MAG_05__testmultiplegenomes.RAST.CDS.742 or (Mycoplasmoidaceae_MAG_05__testmultiplegenomes.RAST.CDS.13 or Mycoplasmoidaceae_MAG_05__testmultiplegenomes.RAST.CDS.12) | -
rxn12642_c0: aminopeptidase | H2O + Ala-His <=> L-Alanine + L-Histidine | cytosol_0 | 3.4.13.18 | Mycoplasmoidaceae_MAG_05__testmultiplegenomes.RAST.CDS.497 or Mycoplasmoidaceae_MAG_05__testmultiplegenomes.RAST.CDS.742 or (Mycoplasmoidaceae_MAG_05__testmultiplegenomes.RAST.CDS.12 or Mycoplasmoidaceae_MAG_05__testmultiplegenomes.RAST.CDS.13) | -
rxn12636_c0: methionyl aminopeptidase | H2O + H+ + met-L-ala-L <=> L-Alanine + L-Methionine | cytosol_0 | - | Mycoplasmoidaceae_MAG_05__testmultiplegenomes.RAST.CDS.497 or Mycoplasmoidaceae_MAG_05__testmultiplegenomes.RAST.CDS.742 or (Mycoplasmoidaceae_MAG_05__testmultiplegenomes.RAST.CDS.13 or Mycoplasmoidaceae_MAG_05__testmultiplegenomes.RAST.CDS.12) | -
rxn12635_c0: aminopeptidase | H2O + Gly-Met <=> Glycine + L-Methionine | cytosol_0 | 3.4.13.18 | Mycoplasmoidaceae_MAG_05__testmultiplegenomes.RAST.CDS.497 or Mycoplasmoidaceae_MAG_05__testmultiplegenomes.RAST.CDS.742 or (Mycoplasmoidaceae_MAG_05__testmultiplegenomes.RAST.CDS.13 or Mycoplasmoidaceae_MAG_05__testmultiplegenomes.RAST.CDS.12) | -
rxn12845_c0: Gly-Leu aminopeptidase | H2O + Gly-Leu <=> Glycine + L-Leucine | cytosol_0 | 3.4.11.2 | Mycoplasmoidaceae_MAG_05__testmultiplegenomes.RAST.CDS.497 or Mycoplasmoidaceae_MAG_05__testmultiplegenomes.RAST.CDS.742 or (Mycoplasmoidaceae_MAG_05__testmultiplegenomes.RAST.CDS.12 or Mycoplasmoidaceae_MAG_05__testmultiplegenomes.RAST.CDS.13) | -
rxn12645_c0: methionyl aminopeptidase | H2O + gly-asn-L <=> Glycine + L-Asparagine | cytosol_0 | - | Mycoplasmoidaceae_MAG_05__testmultiplegenomes.RAST.CDS.497 or Mycoplasmoidaceae_MAG_05__testmultiplegenomes.RAST.CDS.742 or (Mycoplasmoidaceae_MAG_05__testmultiplegenomes.RAST.CDS.12 or Mycoplasmoidaceae_MAG_05__testmultiplegenomes.RAST.CDS.13) | -
rxn10262_c0: isopentadecanoyl-CDPdiacylglycerol:sn-glycerol-3-phosphate 3-phosphatidyltransferase | Glycerol-3-phosphate + CDP-1,2-diisopentadecanoylglycerol <=> CMP + Diisopentadecanoylphosphatidylglycerophosphate | cytosol_0 | 2.7.8.5 | Mycoplasmoidaceae_MAG_05__testmultiplegenomes.RAST.CDS.260 | -
rxn10209_c0: anteisopentadecanoyl-glycerol-3-phosphate O-acyltransferase | Glycerol-3-phosphate + fa4coa => CoA + 1-anteisopentadecanoyl-sn-glycerol 3-phosphate | cytosol_0 | 2.3.1.15 | Mycoplasmoidaceae_MAG_05__testmultiplegenomes.RAST.CDS.411 | -
rxn10205_c0: isoheptadecanoyl-glycerol-3-phosphate O-acyltransferase | Glycerol-3-phosphate + fa11coa => CoA + 1-isoheptadecanoyl-sn-glycerol 3-phosphate | cytosol_0 | 2.3.1.15 | Mycoplasmoidaceae_MAG_05__testmultiplegenomes.RAST.CDS.411 | -
rxn03264_c0: ATP L selenomethione S adenosyltransferase | H2O + ATP + Selenomethionine => Phosphate + PPi + H+ + Se-Adenosylselenomethionine | cytosol_0 | 2.5.1.6 | Mycoplasmoidaceae_MAG_05__testmultiplegenomes.RAST.CDS.282 or Mycoplasmoidaceae_MAG_05__testmultiplegenomes.RAST.CDS.281 | -
rxn12638_c0: methionyl aminopeptidase | H2O + gly-pro-L => Glycine + L-Proline | cytosol_0 | - | Mycoplasmoidaceae_MAG_05__testmultiplegenomes.RAST.CDS.497 or Mycoplasmoidaceae_MAG_05__testmultiplegenomes.RAST.CDS.742 or (Mycoplasmoidaceae_MAG_05__testmultiplegenomes.RAST.CDS.12 or Mycoplasmoidaceae_MAG_05__testmultiplegenomes.RAST.CDS.13) | -
rxn10263_c0: anteisopentadecanoyl-CDPdiacylglycerol:sn-glycerol-3-phosphate 3-phosphatidyltransferase | Glycerol-3-phosphate + CDP-1,2-dianteisopentadecanoylglycerol <=> CMP + Dianteisopentadecanoylphosphatidylglycerophosphate | cytosol_0 | 2.7.8.5 | Mycoplasmoidaceae_MAG_05__testmultiplegenomes.RAST.CDS.260 | -
rxn08551_c0: glycerol-3-phosphate acyltransferase (C18:0) | H+ + Glycerol-3-phosphate + Octadecanoyl-ACP => ACP + 1-octadecanoyl-sn-glycerol 3-phosphate | cytosol_0 | 2.3.1.15 | Mycoplasmoidaceae_MAG_05__testmultiplegenomes.RAST.CDS.411 | -
rxn08020_c0: laurate acyl carrier protein ligase | ACP + ATP + ddca => PPi + AMP + Dodecanoyl-ACP + H+ | cytosol_0 | 6.2.1.20 | unknown gene | -
rxn08546_c0: glycerol-3-phosphate acyltransferase (C12:0) | Glycerol-3-phosphate + Dodecanoyl-ACP => ACP + 1-dodecanoyl-sn-glycerol 3-phosphate | cytosol_0 | 2.3.1.15 | Mycoplasmoidaceae_MAG_05__testmultiplegenomes.RAST.CDS.411 | -
rxn08014_c0: myristate acyl carrier protein ligase | ACP + ATP + Myristic acid => PPi + AMP + H+ + Myristoyl-ACP | cytosol_0 | 6.2.1.20 | unknown gene | -
rxn08084_c0: 1-tetradecanoyl-sn-glycerol 3-phosphate O-acyltransferase (n-C14:0) | H+ + Myristoyl-ACP + 1-tetradecanoyl-sn-glycerol 3-phosphate => ACP + 1,2-ditetradecanoyl-sn-glycerol 3-phosphate | cytosol_0 | 2.3.1.51 | Mycoplasmoidaceae_MAG_05__testmultiplegenomes.RAST.CDS.530 | -
rxn08547_c0: glycerol-3-phosphate acyltransferase (C14:0) | Glycerol-3-phosphate + Myristoyl-ACP => ACP + 1-tetradecanoyl-sn-glycerol 3-phosphate | cytosol_0 | 2.3.1.15 | Mycoplasmoidaceae_MAG_05__testmultiplegenomes.RAST.CDS.411 | -
rxn09111_c0: Phosphatidylglycerol synthase (n-C16:0) | Glycerol-3-phosphate + CDP-1,2-dihexadecanoylglycerol <=> CMP + Phosphatidylglycerophosphate dihexadecanoyl | cytosol_0 | 2.7.8.5 | Mycoplasmoidaceae_MAG_05__testmultiplegenomes.RAST.CDS.260 | -
rxn09114_c0: Phosphatidylglycerol synthase (n-C18:1) | Glycerol-3-phosphate + CDP-1,2-dioctadec-11-enoylglycerol <=> CMP + Phosphatidylglycerophosphate dioctadec-11-enoyl | cytosol_0 | 2.7.8.5 | Mycoplasmoidaceae_MAG_05__testmultiplegenomes.RAST.CDS.260 | -
rxn10208_c0: isopentadecanoyl-glycerol-3-phosphate O-acyltransferase | Glycerol-3-phosphate + fa3coa => CoA + 1-isopentadecanoyl-sn-glycerol 3-phosphate | cytosol_0 | 2.3.1.15 | Mycoplasmoidaceae_MAG_05__testmultiplegenomes.RAST.CDS.411 | -
rxn09562_c0: guanylate kinase (GMP:dATP) | H+ + dATP + GMP <=> GDP + dADP | cytosol_0 | - | Mycoplasmoidaceae_MAG_05__testmultiplegenomes.RAST.CDS.301 | -
rxn13784_c0: RNA transcription | => RNA transcription | cytosol_0 | - | (Mycoplasmoidaceae_MAG_05__testmultiplegenomes.RAST.CDS.169 or Mycoplasmoidaceae_MAG_05__testmultiplegenomes.RAST.CDS.175 or Mycoplasmoidaceae_MAG_05__testmultiplegenomes.RAST.CDS.166 or Mycoplasmoidaceae_MAG_05__testmultiplegenomes.RAST.CDS.168 or Mycoplasmoidaceae_MAG_05__testmultiplegenomes.RAST.CDS.174 or Mycoplasmoidaceae_MAG_05__testmultiplegenomes.RAST.CDS.167 or Mycoplasmoidaceae_MAG_05__testmultiplegenomes.RAST.CDS.173 or Mycoplasmoidaceae_MAG_05__testmultiplegenomes.RAST.CDS.172 or Mycoplasmoidaceae_MAG_05__testmultiplegenomes.RAST.CDS.171 or Mycoplasmoidaceae_MAG_05__testmultiplegenomes.RAST.CDS.170) and Mycoplasmoidaceae_MAG_05__testmultiplegenomes.RAST.CDS.328 and (Mycoplasmoidaceae_MAG_05__testmultiplegenomes.RAST.CDS.503 or Mycoplasmoidaceae_MAG_05__testmultiplegenomes.RAST.CDS.504) and Mycoplasmoidaceae_MAG_05__testmultiplegenomes.RAST.CDS.663 and (Mycoplasmoidaceae_MAG_05__testmultiplegenomes.RAST.CDS.169 or Mycoplasmoidaceae_MAG_05__testmultiplegenomes.RAST.CDS.175 or Mycoplasmoidaceae_MAG_05__testmultiplegenomes.RAST.CDS.166 or Mycoplasmoidaceae_MAG_05__testmultiplegenomes.RAST.CDS.168 or Mycoplasmoidaceae_MAG_05__testmultiplegenomes.RAST.CDS.167 or Mycoplasmoidaceae_MAG_05__testmultiplegenomes.RAST.CDS.174 or Mycoplasmoidaceae_MAG_05__testmultiplegenomes.RAST.CDS.173 or Mycoplasmoidaceae_MAG_05__testmultiplegenomes.RAST.CDS.172 or Mycoplasmoidaceae_MAG_05__testmultiplegenomes.RAST.CDS.171 or Mycoplasmoidaceae_MAG_05__testmultiplegenomes.RAST.CDS.170) | -
rxn10264_c0: isohexadecanoyl-CDPdiacylglycerol:sn-glycerol-3-phosphate 3-phosphatidyltransferase | Glycerol-3-phosphate + CDP-1,2-diisohexadecanoylglycerol <=> CMP + Diisohexadecanoylphosphatidylglycerophosphate | cytosol_0 | 2.7.8.5 | Mycoplasmoidaceae_MAG_05__testmultiplegenomes.RAST.CDS.260 | -
rxn12643_c0: aminopeptidase | H2O + Ala-Leu => L-Alanine + L-Leucine | cytosol_0 | 3.4.13.18 | Mycoplasmoidaceae_MAG_05__testmultiplegenomes.RAST.CDS.497 or Mycoplasmoidaceae_MAG_05__testmultiplegenomes.RAST.CDS.742 or (Mycoplasmoidaceae_MAG_05__testmultiplegenomes.RAST.CDS.13 or Mycoplasmoidaceae_MAG_05__testmultiplegenomes.RAST.CDS.12) | -
rxn13782_c0: Protein biosynthesis | => Protein biosynthesis | cytosol_0 | - | (Mycoplasmoidaceae_MAG_05__testmultiplegenomes.RAST.CDS.164 and Mycoplasmoidaceae_MAG_05__testmultiplegenomes.RAST.CDS.541 and Mycoplasmoidaceae_MAG_05__testmultiplegenomes.RAST.CDS.533 and (Mycoplasmoidaceae_MAG_05__testmultiplegenomes.RAST.CDS.551 or Mycoplasmoidaceae_MAG_05__testmultiplegenomes.RAST.CDS.552) and Mycoplasmoidaceae_MAG_05__testmultiplegenomes.RAST.CDS.96 and Mycoplasmoidaceae_MAG_05__testmultiplegenomes.RAST.CDS.553 and Mycoplasmoidaceae_MAG_05__testmultiplegenomes.RAST.CDS.544 and Mycoplasmoidaceae_MAG_05__testmultiplegenomes.RAST.CDS.554 and Mycoplasmoidaceae_MAG_05__testmultiplegenomes.RAST.CDS.505 and (Mycoplasmoidaceae_MAG_05__testmultiplegenomes.RAST.CDS.596 or Mycoplasmoidaceae_MAG_05__testmultiplegenomes.RAST.CDS.597) and Mycoplasmoidaceae_MAG_05__testmultiplegenomes.RAST.CDS.165 and Mycoplasmoidaceae_MAG_05__testmultiplegenomes.RAST.CDS.492 and (Mycoplasmoidaceae_MAG_05__testmultiplegenomes.RAST.CDS.133 or Mycoplasmoidaceae_MAG_05__testmultiplegenomes.RAST.CDS.132) and Mycoplasmoidaceae_MAG_05__testmultiplegenomes.RAST.CDS.543 and Mycoplasmoidaceae_MAG_05__testmultiplegenomes.RAST.CDS.230 and Mycoplasmoidaceae_MAG_05__testmultiplegenomes.RAST.CDS.539 and Mycoplasmoidaceae_MAG_05__testmultiplegenomes.RAST.CDS.536 and Mycoplasmoidaceae_MAG_05__testmultiplegenomes.RAST.CDS.694 and (Mycoplasmoidaceae_MAG_05__testmultiplegenomes.RAST.CDS.535 or Mycoplasmoidaceae_MAG_05__testmultiplegenomes.RAST.CDS.534) and (Mycoplasmoidaceae_MAG_05__testmultiplegenomes.RAST.CDS.256 or Mycoplasmoidaceae_MAG_05__testmultiplegenomes.RAST.CDS.257) and Mycoplasmoidaceae_MAG_05__testmultiplegenomes.RAST.CDS.556 and Mycoplasmoidaceae_MAG_05__testmultiplegenomes.RAST.CDS.330 and (Mycoplasmoidaceae_MAG_05__testmultiplegenomes.RAST.CDS.778 or Mycoplasmoidaceae_MAG_05__testmultiplegenomes.RAST.CDS.776) and Mycoplasmoidaceae_MAG_05__testmultiplegenomes.RAST.CDS.664 and Mycoplasmoidaceae_MAG_05__testmultiplegenomes.RAST.CDS.491 and Mycoplasmoidaceae_MAG_05__testmultiplegenomes.RAST.CDS.134 and (Mycoplasmoidaceae_MAG_05__testmultiplegenomes.RAST.CDS.768 or Mycoplasmoidaceae_MAG_05__testmultiplegenomes.RAST.CDS.769) and Mycoplasmoidaceae_MAG_05__testmultiplegenomes.RAST.CDS.499 and (Mycoplasmoidaceae_MAG_05__testmultiplegenomes.RAST.CDS.187 or Mycoplasmoidaceae_MAG_05__testmultiplegenomes.RAST.CDS.188) and Mycoplasmoidaceae_MAG_05__testmultiplegenomes.RAST.CDS.770 and (Mycoplasmoidaceae_MAG_05__testmultiplegenomes.RAST.CDS.363 or Mycoplasmoidaceae_MAG_05__testmultiplegenomes.RAST.CDS.364) and (Mycoplasmoidaceae_MAG_05__testmultiplegenomes.RAST.CDS.580 or Mycoplasmoidaceae_MAG_05__testmultiplegenomes.RAST.CDS.579 or Mycoplasmoidaceae_MAG_05__testmultiplegenomes.RAST.CDS.578) and Mycoplasmoidaceae_MAG_05__testmultiplegenomes.RAST.CDS.550 and (Mycoplasmoidaceae_MAG_05__testmultiplegenomes.RAST.CDS.361 or Mycoplasmoidaceae_MAG_05__testmultiplegenomes.RAST.CDS.362) and Mycoplasmoidaceae_MAG_05__testmultiplegenomes.RAST.CDS.542 and Mycoplasmoidaceae_MAG_05__testmultiplegenomes.RAST.CDS.548 and Mycoplasmoidaceae_MAG_05__testmultiplegenomes.RAST.CDS.111 and Mycoplasmoidaceae_MAG_05__testmultiplegenomes.RAST.CDS.458 and Mycoplasmoidaceae_MAG_05__testmultiplegenomes.RAST.CDS.227 and Mycoplasmoidaceae_MAG_05__testmultiplegenomes.RAST.CDS.549 and Mycoplasmoidaceae_MAG_05__testmultiplegenomes.RAST.CDS.500 and Mycoplasmoidaceae_MAG_05__testmultiplegenomes.RAST.CDS.555 and Mycoplasmoidaceae_MAG_05__testmultiplegenomes.RAST.CDS.518 and (Mycoplasmoidaceae_MAG_05__testmultiplegenomes.RAST.CDS.633 or Mycoplasmoidaceae_MAG_05__testmultiplegenomes.RAST.CDS.631 or Mycoplasmoidaceae_MAG_05__testmultiplegenomes.RAST.CDS.629 or Mycoplasmoidaceae_MAG_05__testmultiplegenomes.RAST.CDS.630) and Mycoplasmoidaceae_MAG_05__testmultiplegenomes.RAST.CDS.501 and Mycoplasmoidaceae_MAG_05__testmultiplegenomes.RAST.CDS.375) or Mycoplasmoidaceae_MAG_05__testmultiplegenomes.RAST.CDS.595 or Mycoplasmoidaceae_MAG_05__testmultiplegenomes.RAST.CDS.331 | -
rxn10207_c0: isotetradecanoyl-glycerol-3-phosphate O-acyltransferase | Glycerol-3-phosphate + fa1coa => CoA + 1-isotetradecanoyl-sn-glycerol 3-phosphate | cytosol_0 | 2.3.1.15 | Mycoplasmoidaceae_MAG_05__testmultiplegenomes.RAST.CDS.411 | -
rxn10203_c0: myristoyl-glycerol-3-phosphate O-acyltransferase | Glycerol-3-phosphate + Myristoyl-CoA => CoA + 1-tetradecanoyl-sn-glycerol 3-phosphate | cytosol_0 | 2.3.1.15 | Mycoplasmoidaceae_MAG_05__testmultiplegenomes.RAST.CDS.411 | -
rxn08552_c0: glycerol-3-phosphate acyltransferase (C18:1) | 2 H+ + Glycerol-3-phosphate + Octadecenoyl-ACP => ACP + 1-octadec-11-enoyl-sn-glycerol 3-phosphate | cytosol_0 | 2.3.1.15 | Mycoplasmoidaceae_MAG_05__testmultiplegenomes.RAST.CDS.411 | -
rxn08089_c0: 1-octadec-7-enoyl-sn-glycerol 3-phosphate O-acyltransferase (n-C18:1) | H+ + Octadecenoyl-ACP + 1-octadec-11-enoyl-sn-glycerol 3-phosphate => ACP + 1,2-dioctadec-11-enoyl-sn-glycerol 3-phosphate | cytosol_0 | 2.3.1.51 | Mycoplasmoidaceae_MAG_05__testmultiplegenomes.RAST.CDS.530 | -
rxn04132_c0: rxn04132 | H2O + 5-Hydroxyisourate => CO2 + H+ + (R)-Allantoin | cytosol_0 | - | unknown gene | -
rxn10210_c0: isohexadecanoyl-glycerol-3-phosphate O-acyltransferase | Glycerol-3-phosphate + fa6coa => CoA + 1-isohexadecanoyl-sn-glycerol 3-phosphate | cytosol_0 | 2.3.1.15 | Mycoplasmoidaceae_MAG_05__testmultiplegenomes.RAST.CDS.411 | -
rxn09110_c0: Phosphatidylglycerol synthase (n-C14:1) | Glycerol-3-phosphate + CDP-1,2-ditetradec-7-enoylglycerol <=> CMP + Phosphatidylglycerophosphate ditetradec-7-enoyl | cytosol_0 | 2.7.8.5 | Mycoplasmoidaceae_MAG_05__testmultiplegenomes.RAST.CDS.260 | -
rxn08548_c0: glycerol-3-phosphate acyltransferase (C14:1) | 2 H+ + Glycerol-3-phosphate + Tetradecenoyl-ACP => ACP + 1-tetradec-7-enoyl-sn-glycerol 3-phosphate | cytosol_0 | 2.3.1.15 | Mycoplasmoidaceae_MAG_05__testmultiplegenomes.RAST.CDS.411 | -
rxn10206_c0: anteisoheptadecanoyl-glycerol-3-phosphate O-acyltransferase | Glycerol-3-phosphate + fa12coa => CoA + 1-anteisoheptadecanoyl-sn-glycerol 3-phosphate | cytosol_0 | 2.3.1.15 | Mycoplasmoidaceae_MAG_05__testmultiplegenomes.RAST.CDS.411 | -
rxn10202_c0: glycerol 3 phosphate acyl coa acyltransferase 16 0 | H+ + Glycerol-3-phosphate + Palmitoyl-CoA => CoA + 1-hexadecanoyl-sn-glycerol 3-phosphate | cytosol_0 | 2.3.1.15 | Mycoplasmoidaceae_MAG_05__testmultiplegenomes.RAST.CDS.411 | -
rxn10260_c0: anteisoheptadecanoyl-CDPdiacylglycerol:sn-glycerol-3-phosphate 3-phosphatidyltransferase | Glycerol-3-phosphate + CDP-1,2-dianteisoheptadecanoylglycerol <=> CMP + Dianteisoheptadecanoylphosphatidylglycerophosphate | cytosol_0 | 2.7.8.5 | Mycoplasmoidaceae_MAG_05__testmultiplegenomes.RAST.CDS.260 | -
rxn09109_c0: Phosphatidylglycerol synthase (n-C14:0) | Glycerol-3-phosphate + CDP-1,2-ditetradecanoylglycerol <=> CMP + Phosphatidylglycerophosphate ditetradecanoyl | cytosol_0 | 2.7.8.5 | Mycoplasmoidaceae_MAG_05__testmultiplegenomes.RAST.CDS.260 | -
rxn08550_c0: glycerol-3-phosphate acyltransferase (C16:1) | 2 H+ + Glycerol-3-phosphate + Hexadecenoyl-ACP => ACP + 1-hexadec-9-enoyl-sn-glycerol 3-phosphate | cytosol_0 | 2.3.1.15 | Mycoplasmoidaceae_MAG_05__testmultiplegenomes.RAST.CDS.411 | -
rxn10259_c0: isoheptadecanoyl-CDPdiacylglycerol:sn-glycerol-3-phosphate 3-phosphatidyltransferase | Glycerol-3-phosphate + CDP-1,2-diisoheptadecanoylglycerol <=> CMP + Diisoheptadecanoylphosphatidylglycerophosphate | cytosol_0 | 2.7.8.5 | Mycoplasmoidaceae_MAG_05__testmultiplegenomes.RAST.CDS.260 | -
rxn08549_c0: glycerol-3-phosphate acyltransferase (C16:0) | 2 H+ + Glycerol-3-phosphate + Palmitoyl-ACP => ACP + 1-hexadecanoyl-sn-glycerol 3-phosphate | cytosol_0 | 2.3.1.15 | Mycoplasmoidaceae_MAG_05__testmultiplegenomes.RAST.CDS.411 | -
rxn10052_c0: adenylate kinase (Inorganic triphosphate) | AMP + Triphosphate <=> ADP + PPi | cytosol_0 | - | Mycoplasmoidaceae_MAG_05__testmultiplegenomes.RAST.CDS.496 | -
rxn04133_c0: rxn04133 | H2O + 5-Hydroxyisourate => CO2 + H+ + Allantoin | cytosol_0 | - | unknown gene | -
rxn10261_c0: isotetradecanoyl-CDPdiacylglycerol:sn-glycerol-3-phosphate 3-phosphatidyltransferase | Glycerol-3-phosphate + CDP-1,2-diisotetradecanoylglycerol <=> CMP + Diisotetradecanoylphosphatidylglycerophosphate | cytosol_0 | 2.7.8.5 | Mycoplasmoidaceae_MAG_05__testmultiplegenomes.RAST.CDS.260 | -
rxn09108_c0: Phosphatidylglycerol synthase (n-C12:0) | Glycerol-3-phosphate + CDP-1,2-didodecanoylglycerol <=> CMP + Phosphatidylglycerophosphate didodecanoyl | cytosol_0 | 2.7.8.5 | Mycoplasmoidaceae_MAG_05__testmultiplegenomes.RAST.CDS.260 | -
rxn09112_c0: Phosphatidylglycerol synthase (n-C16:1) | Glycerol-3-phosphate + CDP-1,2-dihexadec-9-enoylglycerol <=> CMP + Phosphatidylglycerophosphate dihexadec-9-enoyl | cytosol_0 | 2.7.8.5 | Mycoplasmoidaceae_MAG_05__testmultiplegenomes.RAST.CDS.260 | -
rxn23589_c0: RXN-13329 | NH3 + Glyoxalate => H2O + Iminoglycine | cytosol_0 | - | unknown gene | -
rxn08502_e0: enterobactin Fe(III) binding (spontaneous) | Enterobactin + fe3 => Fe-enterochlin | extracellular_0 | - | unknown gene | -
rxn04675_c0: menaquinone biosynthesis protein related | Isochorismate + H+ + 2-Oxoglutarate => Pyruvate + CO2 + SHCHC | cytosol_0 | 2.5.1.64, 4.1.1.71, 4.1.3.- | unknown gene | -
rxn00460_c0: UTP pyruvate 2 O phosphotransferase | Pyruvate + UTP => UDP + Phosphoenolpyruvate + H+ | cytosol_0 | 2.7.1.40 | Mycoplasmoidaceae_MAG_05__testmultiplegenomes.RAST.CDS.648 or Mycoplasmoidaceae_MAG_05__testmultiplegenomes.RAST.CDS.647 | -
rxn00411_c0: CTP pyruvate 2 O phosphotransferase | Pyruvate + CTP => Phosphoenolpyruvate + H+ + CDP | cytosol_0 | 2.7.1.40 | Mycoplasmoidaceae_MAG_05__testmultiplegenomes.RAST.CDS.648 or Mycoplasmoidaceae_MAG_05__testmultiplegenomes.RAST.CDS.647 | -
rxn01151_c0: 3 deoxy D manno octulosonate D arabinose lyase pyruvate forming | D-Arabinose + Pyruvate => KDO | cytosol_0 | 4.1.2.23 | unknown gene | -
rxn02898_c0: O-Succinylbenzoyl-CoA 1,4-dihydroxy-2-naphthoate-lyase | Succinylbenzoyl-CoA => CoA + 1-4-Dihydroxy-2-naphthoate | cytosol_0 | 4.1.3.36 | unknown gene | -
rxn12225_c0: 2-octaprenylphenol hydroxylase | 2 2-Octaprenylphenol + O2 => 2 2-Octaprenyl-6-hydroxyphenol | cytosol_0 | - | unknown gene | -
rxn12008_c0: rxn12008 | all-trans-Heptaprenyl diphosphate + Isopentenyldiphosphate => H+ + Farnesylfarnesylgeraniol + PPi | cytosol_0 | 2.5.1.- | unknown gene | -
rxn08299_c0: diacylglycerol kinase (n-C18:0) | 1,2-Diacyl-sn-glycerol dioctadecanoyl + ATP => ADP + 1,2-dioctadecanoyl-sn-glycerol 3-phosphate | cytosol_0 | 2.7.1.107 | unknown gene | -
rxn08224_c0: cardiolipin hydrolase (periplasm, n-C18:0) | 1,2-dioctadecanoyl-sn-glycerol 3-phosphate + Phosphatidylglycerol dioctadecanoyl => H2O + cardiolipin tetraoctadecanoyl | cytosol_0 | - | unknown gene | -
rxn08231_c0: cardiolipin synthase (periplasmic, n-C18:0) | Glycerol + cardiolipin tetraoctadecanoyl => 2 Phosphatidylglycerol dioctadecanoyl | cytosol_0 | - | unknown gene | -
rxn10336_c0: stearoyl-cardiolipin synthase | 2 Phosphatidylglycerol dioctadecanoyl => Glycerol + Stearoylcardiolipin (B. subtilis) | cytosol_0 | - | unknown gene | -
rxn08204_c0: CDP-Diacylglycerol pyrophostatase (n-C18:0) | H+ + 1,2-dioctadecanoyl-sn-glycerol 3-phosphate + CMP => CDP-1,2-dioctadecanoylglycerol + H2O | cytosol_0 | 3.6.1.26 | unknown gene | -
rxn09113_c0: Phosphatidylglycerol synthase (n-C18:0) | Glycerol-3-phosphate + CDP-1,2-dioctadecanoylglycerol <=> CMP + Phosphatidylglycerophosphate dioctadecanoyl | cytosol_0 | 2.7.8.5 | Mycoplasmoidaceae_MAG_05__testmultiplegenomes.RAST.CDS.260 | -
rxn09210_c0: Phosphatidylserine syntase (n-C18:0) | L-Serine + CDP-1,2-dioctadecanoylglycerol => 2 H+ + phosphatidylserine dioctadecanoyl + CMP | cytosol_0 | 2.7.8.8 | unknown gene | -
rxn09202_c0: Phosphatidylserine decarboxylase (n-C18:0) | phosphatidylserine dioctadecanoyl + 2 H+ => phosphatidylethanolamine dioctadecanoyl + CO2 | cytosol_0 | 4.1.1.65 | unknown gene | -
rxn10094_c0: S-adenosylmethione:2-demethylmenaquinone methyltransferase | 2-Demethylmenaquinone 8 + S-Adenosyl-L-methionine => S-Adenosyl-homocysteine + Menaquinone 8 + H+ | cytosol_0 | - | unknown gene | -
rxn12224_c0: 2-octaprenyl-6-methoxyphenol hydroxylase | O2 + 2-Octaprenyl-6-methoxyphenol => 2-Octaprenyl-6-methoxy-1,4-benzoquinone + H2O | cytosol_0 | - | unknown gene | -
rxn08708_c0: LPS heptose kinase I (LPS core synthesis) | heptosyl-heptosyl-kdo2-lipidA + ATP => ADP + 4 H+ + phospho-heptosyl-heptosyl-kdo2-lipidA | cytosol_0 | - | unknown gene | -
rxn08712_c0: heptosyltransferase III (LPS core synthesis) | phospho-heptosyl-heptosyl-kdo2-lipidA + ADP-L-glycero-D-manno-heptose => ADP + heptosyl-phospho-heptosyl-heptosyl-kdo2-lipidA | cytosol_0 | - | unknown gene | -
rxn08709_c0: LPS heptose kinase II (LPS core synthesis) | heptosyl-phospho-heptosyl-heptosyl-kdo2-lipidA + ATP => ADP + H+ + phospho-heptosyl-phospho-heptosyl-heptosyl-kdo2-lipidA | cytosol_0 | - | unknown gene | -
rxn08954_c0: 3-deoxy-D-manno-octulosonic acid transferase III (LPS core biosynthesis) | phospho-heptosyl-phospho-heptosyl-heptosyl-kdo2-lipidA + CMP-KDO => kdo-phospho-heptosyl-phospho-heptosyl-heptosyl-kdo2-lipidA + H+ + CMP | cytosol_0 | - | unknown gene | -
rxn09225_c0: rhamnosyltransferase I (LPS core biosynthesis) | kdo-phospho-heptosyl-phospho-heptosyl-heptosyl-kdo2-lipidA + dTDP-rhamnose + 4 H+ => inner core oligosaccharide lipid A + dTDP | cytosol_0 | - | unknown gene | -
rxn08618_c0: glucosyltransferase I (LPS core synthesis) | UDP-glucose + inner core oligosaccharide lipid A => glucosyl-inner core oligosaccharide lipid A + 4 H+ + UDP | cytosol_0 | - | unknown gene | -
rxn08583_c0: galactosyltransferase I (LPS core synthesis) | UDP-glucose + glucosyl-inner core oligosaccharide lipid A => UDP + galactosyl-glucosyl-inner core oligosaccharide lipid A | cytosol_0 | - | unknown gene | -
rxn08619_c0: glucosyltransferase II (LPS core synthesis) | galactosyl-glucosyl-inner core oligosaccharide lipid A + UDP-glucose => glucosyl-galactosyl-glucosyl-inner core oligosaccharide lipid A + UDP | cytosol_0 | - | unknown gene | -
rxn08620_c0: glucosyltransferase III (LPS core synthesis) | UDP-glucose + glucosyl-galactosyl-glucosyl-inner core oligosaccharide lipid A => glucosyl-glucosyl-galactosyl-glucosyl-inner core oligosaccharide lipid A + UDP | cytosol_0 | - | unknown gene | -
rxn08713_c0: heptosyltransferase IV (LPS core synthesis) | ADP-L-glycero-D-manno-heptose + glucosyl-glucosyl-galactosyl-glucosyl-inner core oligosaccharide lipid A => core oligosaccharide lipid A + ADP | cytosol_0 | - | unknown gene | -
rxn09341_c0: UDP-N-acetyl-D-glucosamine pyrophosphohydrolase (periplasm) | UMP + N-Acetyl-D-glucosamine1-phosphate + 2 H+ => H2O + UDP-N-acetylglucosamine | cytosol_0 | 3.6.1.45 | unknown gene | -
rxn00137_c0: Adenosine 3 5 bisphosphate 3 phosphohydrolase | H2O + Adenosine 3-5-bisphosphate => Phosphate + AMP | cytosol_0 | 3.1.3.7 | unknown gene | -